De Novo Triacylglycerol Biosynthesis TG(i-24:0/14:0/19:0) (SMP0042545, PW043449)

Organism: Homo sapiens
Category: Metabolic

Summary:
A triglyceride (TG, triacylglycerol, TAG, or triacylglyceride) is an ester derived from glycerol and three fatty acids. Triglycerides are the main constituents of body fat in humans and other animals, as well as vegetable fat. They are also present in the blood to enable the bidirectional transference of adipose fat and blood glucose from the liver, and are a major component of human skin oils. (Wikipedia) De novo biosynthesis of triglycerides is also known as the phosphatidic acid pathway, and it is mainly associated with the liver and adipose tissue. All membrane-localized enzymes are coloured dark green in the image. First, dihydroxyacetone phosphate (or glycerone phosphate) from glycolysis is used by the cytosolic enzyme glycerol-3-phosphate dehydrogenase [NAD(+)] to synthesize sn-glycerol 3-phosphate. Second, the mitochondrial outer membrane enzyme glycerol-3-phosphate acyltransferase esterifies an acyl-group to the sn-1 position of sn-glycerol 3-phosphate to form 1-acyl-sn-glycerol 3-phosphate (lysophosphatidic acid or LPA). The next three steps are localized to the endoplasmic reticulum membrane. The enzyme 1-acyl-sn-glycerol-3-phosphate acyltransferase converts LPA into phosphatidic acid (1,2-diacyl-sn-glycerol 3-phosphate) by esterifying an acyl-group to the sn-2 position of the glycerol backbone. Next, magnesium-dependent phosphatidate phosphatase catalyzes the conversion of phosphatidic acid into diacylglycerol. Last, the enzyme diacylglycerol O-acyltransferase synthesizes triacylglycerol from diacylglycerol and a fatty acyl-CoA.

Reactions and transport:
1. NADH + Dihydroxyacetone phosphate + Hydrogen Ion => NAD + Glycerol 3-phosphate; catalyst: Glycerol-3-phosphate dehydrogenase [NAD(+)], cytoplasmic (GPD1)
2. Isotetracosanoyl-CoA + Glycerol 3-phosphate => Coenzyme A + LPA(i-24:0/0:0); catalyst: Glycerol-3-phosphate acyltransferase 1, mitochondrial (GPAM)
3. LPA(i-24:0/0:0) + Tetradecanoyl-CoA => Coenzyme A + PA(i-24:0/14:0); catalyst: 1-acyl-sn-glycerol-3-phosphate acyltransferase alpha (AGPAT1)
4. Water + PA(i-24:0/14:0) => Phosphate + DG(i-24:0/14:0/0:0); catalyst: Phosphatidate phosphatase LPIN1 (LPIN1)
5. Nonadecanoyl-CoA + DG(i-24:0/14:0/0:0) => Coenzyme A + TG(i-24:0/14:0/19:0); catalyst: Diacylglycerol O-acyltransferase 1 (DGAT1)

Linked pathways:
Glycolysis via Dihydroxyacetone phosphate

Proteins:
Glycerol-3-phosphate acyltransferase 1, mitochondrial (GPAM, Q9HCL2); Glycerol-3-phosphate dehydrogenase [NAD(+)], cytoplasmic (GPD1, P21695); 1-acyl-sn-glycerol-3-phosphate acyltransferase alpha (AGPAT1, Q99943); Diacylglycerol O-acyltransferase 1 (DGAT1, O75907); Phosphatidate phosphatase LPIN1 (LPIN1, Q14693)

Metabolites:
Coenzyme A; DG(i-24:0/14:0/0:0); Dihydroxyacetone phosphate; Glycerol 3-phosphate; Hydrogen Ion; Isotetracosanoyl-CoA; LPA(i-24:0/0:0); NAD; NADH; Nonadecanoyl-CoA; PA(i-24:0/14:0); Phosphate; TG(i-24:0/14:0/19:0); Tetradecanoyl-CoA; Water

References:
PMID 18238778, PMID 21873652, PMID 16214399, PMID 8944226, PMID 24549054, PMID 7772607, PMID 14702039, PMID 17974005